Generated by homology with MetaCyc database (JunGeng/Microbiota-D3): flavin biosynthesis III (fungi)
Organism: Mitsuokella multacida DSM 20544
7 reactions and 5 genes.

1. GTP cyclohydrolase II (GTP-CYCLOHYDRO-II-RXN), EC 3.5.4.25
   GTP + 3 H2O → 2,5-diamino-6-(5-phospho-D-ribosylamino)pyrimidin-4(3H)-one + formate + diphosphate + 2 H+  (system)
   Genes: MITSMUL_RS02305

2. 3,4-dihydroxy-2-butanone-4-phosphate synthase;3,4-dihydroxy-2-butanone 4-phosphate synthase;3,4 dihydroxy-2-butanone-4-phosphate synthase (DIOHBUTANONEPSYN-RXN), EC 4.1.99.12
   D-ribulose 5-phosphate → 1-deoxy-L-glycero-tetrulose 4-phosphate + formate + H+  (system)
   Genes: MITSMUL_RS02305

3. 6,7-dimethyl-8-ribityllumazine synthase (LUMAZINESYN-RXN), EC 2.5.1.78
   5-amino-6-(D-ribitylamino)uracil + 1-deoxy-L-glycero-tetrulose 4-phosphate → 6,7-dimethyl-8-(1-D-ribityl)lumazine + H+ + phosphate + 2 H2O  (system)
   Genes: ribH

4. riboflavine synthetase;riboflavin synthase;riboflaving synthase (RIBOFLAVIN-SYN-RXN), EC 2.5.1.9
   2 6,7-dimethyl-8-(1-D-ribityl)lumazine + H+ → 5-amino-6-(D-ribitylamino)uracil + riboflavin  (system)
   Genes: MITSMUL_RS02300

5. riboflavin kinase (RIBOFLAVINKIN-RXN), EC 2.7.1.26
   ATP + riboflavin → ADP + FMN + H+  (system)
   Genes: MITSMUL_RS02950

6. FAD synthetase;FMN adenylyltransferase (FADSYN-RXN), EC 2.7.7.2
   ATP + FMN + H+ → FAD + diphosphate  (system)
   Genes: MITSMUL_RS02950

7. 5-amino-6-(5-phospho-D-ribitylamino)uracil phosphatase (RIBOPHOSPHAT-RXN), EC 3.1.3.104
   5-amino-6-(5-phospho-D-ribitylamino)uracil + H2O → 5-amino-6-(D-ribitylamino)uracil + phosphate  (system)
   Genes: MITSMUL_RS11665

Genes: MITSMUL_RS02305, MITSMUL_RS02950, MITSMUL_RS11665, MITSMUL_RS02300, ribH